Pathway: Metabolic pathways - Bacillus sp. CRB-7 (part 2 of 2)
KEGG pathway bcrb01100
Organism: Bacillus sp. CRB-7
Derived from the reference map by orthology, which does not show that the pathway is active here.
Only part of this genome's gene assignments is listed here.

[Further reactions]
- L-Serine <=> Pyruvate. L-Serine <=> Pyruvate + Ammonia (R00220, EC 4.3.1.19). Catalysed by threonine dehydratase: tdcB, ilvA.
- 8-Amino-7-(carboxyamino)nonanoate <=> Dethiobiotin. 8-Amino-7-(carboxyamino)nonanoate + ATP <=> Dethiobiotin + ADP + Orthophosphate (R12934, EC 6.3.3.3). Catalysed by dethiobiotin synthetase: bioD.
- D-Glucose 1-phosphate <=> CDP-glucose. CTP + D-Glucose 1-phosphate <=> Diphosphate + CDP-glucose (R00956, EC 2.7.7.33). Catalysed by glucose-1-phosphate cytidylyltransferase: rfbF (K8M08_24500).
- Xanthosine 5'-phosphate <=> GMP. ATP + Xanthosine 5'-phosphate + Ammonia <=> AMP + Diphosphate + GMP (R01230, EC 6.3.5.2). Catalysed by GMP synthase (glutamine-hydrolysing): guaA (K8M08_12110).
- Xanthosine 5'-phosphate <=> GMP. ATP + Xanthosine 5'-phosphate + L-Glutamine + H2O <=> AMP + Diphosphate + GMP + L-Glutamate (R01231, EC 6.3.5.2). Catalysed by GMP synthase (glutamine-hydrolysing): guaA.
- Agmatine <=> Putrescine. Agmatine + H2O <=> Putrescine + Urea (R01157, EC 3.5.3.11). Catalysed by agmatinase: speB (K8M08_14275).
- Adenylyl sulfate <=> 3'-Phosphoadenylyl sulfate. ATP + Adenylyl sulfate <=> ADP + 3'-Phosphoadenylyl sulfate (R00509, EC 2.7.1.25). Catalysed by adenylylsulfate kinase: cysC (K8M08_06695).
- UDP-alpha-D-galactose <=> UDP-glucose. UDP-glucose <=> UDP-alpha-D-galactose (R00291, EC 5.1.3.2). Catalysed by UDP-glucose 4-epimerase: galE (K8M08_13880), galE (K8M08_14790).
- Phenylpyruvate <=> L-Phenylalanine. L-Phenylalanine + 2-Oxoglutarate <=> Phenylpyruvate + L-Glutamate (R00694, EC 2.6.1.1, 2.6.1.9). Catalysed by aspartate aminotransferase: aspB; histidinol-phosphate aminotransferase: hisC.
- Nitrite <=> Ammonia. Ammonia + 3 NAD+ + 2 H2O <=> Nitrite + 3 NADH + 3 H+ (R00787, EC 1.7.1.4). Catalysed by nitrite reductase [NAD(P)H] large subunit: nirB (K8M08_03470).
- Nitrite <=> Ammonia. Ammonia + 3 NADP+ + 2 H2O <=> Nitrite + 3 NADPH + 3 H+ (R00789, EC 1.7.1.4). Catalysed by nitrite reductase [NAD(P)H] large subunit: nirB.
- Ubiquinone + NADH + H+ => Ubiquinol + NAD+. Ubiquinone + NADH + H+ + 4 H+ <=> Ubiquinol + NAD+ + 4 H+ (R11945, EC 7.1.1.2). Catalysed by NADH-quinone oxidoreductase subunit D: nuoD (K8M08_14630); NADH-quinone oxidoreductase subunit H: nuoH (K8M08_14635); NADH-quinone oxidoreductase subunit L: nuoL (K8M08_14655).
- D-Ribose 5-phosphate + D-Glyceraldehyde 3-phosphate + L-Glutamine <=> Pyridoxal phosphate. D-Ribose 5-phosphate + D-Glyceraldehyde 3-phosphate + L-Glutamine <=> Pyridoxal phosphate + L-Glutamate + 3 H2O + Orthophosphate (R10089, EC 4.3.3.6). Catalysed by pyridoxal 5'-phosphate synthase pdxS subunit: pdxS (K8M08_13600).
- 2-Oxoadipate <=> Glutaryl-CoA. 2-Oxoadipate + CoA + NAD+ <=> Glutaryl-CoA + CO2 + NADH + H+ (R01933, EC 1.2.1.-). Catalysed by dihydrolipoyl dehydrogenase: lpdA.
- N8,N'8-Citryl-bis(spermidine) <=> N1-(3,4-Dihydroxybenzoyl)-N8,N'8-citryl-bis(spermidine). N8,N'8-Citryl-bis(spermidine) + 3,4-Dihydroxybenzoyl-[aryl-carrier protein] <=> N1-(3,4-Dihydroxybenzoyl)-N8,N'8-citryl-bis(spermidine) + Aryl-carrier protein (R12600). Catalysed by petrobactin synthase: asbE (K8M08_04190).
- N-Citryl-spermidine + 3,4-Dihydroxybenzoyl-[aryl-carrier protein] <=> N1-(3,4-Dihydroxybenzoyl)-N8-citryl spermidine. N-Citryl-spermidine + 3,4-Dihydroxybenzoyl-[aryl-carrier protein] <=> N1-(3,4-Dihydroxybenzoyl)-N8-citryl spermidine + Aryl-carrier protein (R12597). Catalysed by petrobactin synthase: asbE.
- N1-(3,4-Dihydroxybenzoyl)-N8,N'8-citryl-bis(spermidine) <=> Petrobactin. N1-(3,4-Dihydroxybenzoyl)-N8,N'8-citryl-bis(spermidine) + 3,4-Dihydroxybenzoyl-[aryl-carrier protein] <=> Petrobactin + Aryl-carrier protein (R12601). Catalysed by petrobactin synthase: asbE.
- Malonyl-[acyl-carrier protein] + Hexadecanoyl-[acp] <=> 3-Oxostearoyl-[acp]. Hexadecanoyl-[acp] + Malonyl-[acyl-carrier protein] <=> 3-Oxostearoyl-[acp] + Acyl-carrier protein + CO2 (R07762, EC 2.3.1.179). Catalysed by 3-oxoacyl-[acyl-carrier-protein] synthase II: fabF.
- Propanoyl-CoA <=> Propanoyl phosphate. Propanoyl-CoA + Orthophosphate <=> Propanoyl phosphate + CoA (R00921, EC 2.3.1.8). Catalysed by phosphate acetyltransferase: pta.
- Fumarate <=> L-Aspartate. L-Aspartate <=> Fumarate + Ammonia (R00490, EC 4.3.1.1). Catalysed by aspartate ammonia-lyase: aspA (K8M08_05040), aspA (K8M08_10660), aspA (K8M08_25825).
- (4R)-4-Hydroxy-2-oxoglutarate <=> L-erythro-4-Hydroxyglutamate. L-erythro-4-Hydroxyglutamate + 2-Oxoglutarate <=> (4R)-4-Hydroxy-2-oxoglutarate + L-Glutamate (R05052, EC 2.6.1.1). Catalysed by aspartate aminotransferase: aspB.
- Glyoxylate <=> Glycolate. Glycolate + Acceptor <=> Glyoxylate + Reduced acceptor (R00476, EC 1.1.99.14). Catalysed by glycolate dehydrogenase FAD-linked subunit: glcD.
- Ammonia <=> Hydroxylamine. Ammonia + NAD+ + H2O <=> Hydroxylamine + NADH + H+ (R00143, EC 1.7.99.1). Catalysed by hydroxylamine reductase: hcp (K8M08_24100).
- Pyruvate <=> Acetyl-CoA. Pyruvate + CoA + NAD+ <=> Acetyl-CoA + CO2 + NADH + H+ (R00209, EC 1.2.1.104). Catalysed by pyruvate dehydrogenase E1 component subunit beta: pdhB (K8M08_21170); dihydrolipoyl dehydrogenase: lpdA.
- Pyruvate <=> L-Cysteine. L-Cysteine + H2O <=> Hydrogen sulfide + Pyruvate + Ammonia (R00782, EC 4.4.1.13). Catalysed by cysteine-S-conjugate beta-lyase: metC.
- L-Cystine <=> Thiocysteine. L-Cystine + H2O <=> Pyruvate + Ammonia + Thiocysteine (R02408, EC 4.4.1.13). Catalysed by cysteine-S-conjugate beta-lyase: metC.
- L-Cysteate <=> 3-Sulfopyruvate. L-Cysteate + 2-Oxoglutarate <=> 3-Sulfopyruvate + L-Glutamate (R02433, EC 2.6.1.1). Catalysed by aspartate aminotransferase: aspB.
- D-Alanine <=> O-D-Alanyl-poly(ribitol phosphate). ATP + D-Alanine + Poly(ribitol phosphate) <=> AMP + Diphosphate + O-D-Alanyl-poly(ribitol phosphate) (R02718, EC 6.1.1.13). Catalysed by D-alanine--poly(phosphoribitol) ligase subunit 1: dltA (K8M08_06950); D-alanine--poly(phosphoribitol) ligase subunit 2: dltC (K8M08_06960).
- 3-Sulfinylpyruvate <=> 3-Sulfino-L-alanine. 3-Sulfino-L-alanine + 2-Oxoglutarate <=> 3-Sulfinylpyruvate + L-Glutamate (R02619, EC 2.6.1.1). Catalysed by aspartate aminotransferase: aspB.
- Mercaptopyruvate <=> L-Cysteine. L-Cysteine + 2-Oxoglutarate <=> Mercaptopyruvate + Glutamate (R00896, EC 2.6.1.1). Catalysed by aspartate aminotransferase: aspB.
- 2-Oxoglutarate <=> Succinyl-CoA. 2-Oxoglutarate + CoA + NAD+ <=> Succinyl-CoA + CO2 + NADH + H+ (R08549, EC 1.2.1.105). Catalysed by 2-oxoglutarate dehydrogenase E1 component: odhA (K8M08_07500); dihydrolipoyl dehydrogenase: lpdA.
- Itaconate <=> Itaconyl-CoA. ATP + Itaconate + CoA <=> ADP + Orthophosphate + Itaconyl-CoA (R02404, EC 6.2.1.5). Catalysed by succinyl-CoA synthetase alpha subunit: sucD; succinyl-CoA synthetase beta subunit: sucC.
- 2-Deoxy-5-keto-D-gluconic acid 6-phosphate <=> 2-Deoxy-5-keto-D-gluconic acid. 2-Deoxy-5-keto-D-gluconic acid + ATP <=> 2-Deoxy-5-keto-D-gluconic acid 6-phosphate + ADP (R05661, EC 2.7.1.92). Catalysed by 5-dehydro-2-deoxygluconokinase: iolC (K8M08_01875).
- Guanine <=> GMP. GMP + Diphosphate <=> Guanine + 5-Phospho-alpha-D-ribose 1-diphosphate (R01229, EC 2.4.2.8). Catalysed by hypoxanthine phosphoribosyltransferase: hpt (K8M08_13310), hpt (K8M08_16890).
- Xanthine <=> Xanthosine 5'-phosphate. Xanthosine 5'-phosphate + Diphosphate <=> Xanthine + 5-Phospho-alpha-D-ribose 1-diphosphate (R02142, EC 2.4.2.8). Catalysed by hypoxanthine phosphoribosyltransferase: hpt.
- Dihydrofolate <=> Folate. Dihydrofolate + NAD+ <=> Folate + NADH + H+ (R02235, EC 1.5.1.3). Catalysed by dihydrofolate reductase: dfrA.
- Folate <=> Tetrahydrofolate. Tetrahydrofolate + 2 NAD+ <=> Folate + 2 NADH + 2 H+ (R00937, EC 1.5.1.3). Catalysed by dihydrofolate reductase: dfrA.
- Folate <=> Tetrahydrofolate. Tetrahydrofolate + 2 NADP+ <=> Folate + 2 NADPH + 2 H+ (R00940, EC 1.5.1.3). Catalysed by dihydrofolate reductase: dfrA.
- Dihydrofolate <=> Folate. Dihydrofolate + NADP+ <=> Folate + NADPH + H+ (R02236, EC 1.5.1.3). Catalysed by dihydrofolate reductase: dfrA.
- IMP <=> Hypoxanthine. IMP + Diphosphate <=> Hypoxanthine + 5-Phospho-alpha-D-ribose 1-diphosphate (R01132, EC 2.4.2.8). Catalysed by hypoxanthine phosphoribosyltransferase: hpt.
- IMP <=> GMP. IMP + Ammonia + NADP+ <=> GMP + NADPH + H+ (R01134, EC 1.7.1.7). Catalysed by GMP reductase: guaC (K8M08_13855).
- 3-Methyl-2-oxobutanoic acid <=> L-Valine. L-Valine + H2O + NAD+ <=> 3-Methyl-2-oxobutanoic acid + Ammonia + NADH + H+ (R01434, EC 1.4.1.9). Catalysed by leucine dehydrogenase: K8M08_20195.
- 3-Methyl-2-oxobutanoic acid <=> [Dihydrolipoyllysine-residue (2-methylpropanoyl)transferase] S-(2-methylpropanoyl)dihydrolipoyllysine. 3-Methyl-2-oxobutanoic acid + Enzyme N6-(lipoyl)lysine <=> [Dihydrolipoyllysine-residue (2-methylpropanoyl)transferase] S-(2-methylpropanoyl)dihydrolipoyllysine + CO2 (R01701, EC 1.2.4.4). Catalysed by 2-oxoisovalerate dehydrogenase E1 component subunit alpha: bfmBAA.
- 2-Oxobutanoate <=> 2-(alpha-Hydroxypropyl)thiamine diphosphate. 2-Oxobutanoate + Thiamin diphosphate <=> 2-(alpha-Hydroxypropyl)thiamine diphosphate + CO2 (R10996, EC 1.2.4.4). Catalysed by 2-oxoisovalerate dehydrogenase E1 component subunit alpha: bfmBAA.
- 2-(alpha-Hydroxypropyl)thiamine diphosphate <=> Enzyme N6-(S-propyldihydrolipoyl)lysine. 2-(alpha-Hydroxypropyl)thiamine diphosphate + Enzyme N6-(lipoyl)lysine <=> Enzyme N6-(S-propyldihydrolipoyl)lysine + Thiamin diphosphate (R10997, EC 1.2.4.4). Catalysed by 2-oxoisovalerate dehydrogenase E1 component subunit alpha: bfmBAA.
- (S)-3-Methyl-2-oxopentanoic acid <=> L-Isoleucine. L-Isoleucine + NAD+ + H2O <=> (S)-3-Methyl-2-oxopentanoic acid + Ammonia + NADH + H+ (R02196, EC 1.4.1.9). Catalysed by leucine dehydrogenase: K8M08_20195.
- (S)-3-Methyl-2-oxopentanoic acid <=> [Dihydrolipoyllysine-residue (2-methylpropanoyl)transferase] S-(2-methylbutanoyl)dihydrolipoyllysine. (S)-3-Methyl-2-oxopentanoic acid + Enzyme N6-(lipoyl)lysine <=> [Dihydrolipoyllysine-residue (2-methylpropanoyl)transferase] S-(2-methylbutanoyl)dihydrolipoyllysine + CO2 (R04225, EC 1.2.4.4). Catalysed by 2-oxoisovalerate dehydrogenase E1 component subunit alpha: bfmBAA.
- D-Fructose 1-phosphate <=> D-Fructose 1,6-bisphosphate. ATP + D-Fructose 1-phosphate <=> ADP + D-Fructose 1,6-bisphosphate (R13203, EC 2.7.1.56). Catalysed by 1-phosphofructokinase: pfkB (K8M08_22470).
- alpha-D-Glucose 6-phosphate <=> alpha-D-Glucose. Protein N(pi)-phospho-L-histidine + D-Glucose <=> Protein histidine + alpha-D-Glucose 6-phosphate (R02738, EC 2.7.1.199). Catalysed by glucose PTS system EIICBA or EIICB component: ptsG (K8M08_20765).
- dUDP <=> dUMP. ATP + dUMP <=> ADP + dUDP (R02098, EC 2.7.4.9). Catalysed by dTMP kinase: tmk.
- Uroporphyrinogen I <=> Coproporphyrinogen I. Uroporphyrinogen I <=> Coproporphyrinogen I + 4 CO2 (R04972, EC 4.1.1.37). Catalysed by uroporphyrinogen decarboxylase: hemE.
- Heme <=> Heme O. Heme + H2O + trans,trans-Farnesyl diphosphate <=> Heme O + Diphosphate (R07411, EC 2.5.1.141). Catalysed by heme o synthase: ctaB (K8M08_21305).
- alpha-D-Ribose 1-phosphate <=> D-Ribose 5-phosphate (R01057, EC 5.4.2.7). Catalysed by phosphopentomutase: deoB (K8M08_20565).
- UMP <=> Uracil. UMP + Diphosphate <=> Uracil + 5-Phospho-alpha-D-ribose 1-diphosphate (R00966, EC 2.4.2.9). Catalysed by pyrimidine operon attenuation protein / uracil phosphoribosyltransferase: pyrR (K8M08_21570).
- 1-Phosphatidyl-D-myo-inositol <=> Inositol 1-phosphate. 1-Phosphatidyl-D-myo-inositol + H2O <=> Inositol 1-phosphate + 1,2-Diacyl-sn-glycerol (R03332, EC 4.6.1.13). Catalysed by 1-phosphatidylinositol phosphodiesterase: plcA (K8M08_22255).
- myo-Inositol <=> 2,4,6/3,5-Pentahydroxycyclohexanone. myo-Inositol + NAD+ <=> 2,4,6/3,5-Pentahydroxycyclohexanone + NADH + H+ (R01183, EC 1.1.1.18). Catalysed by myo-inositol 2-dehydrogenase / D-chiro-inositol 1-dehydrogenase: iolG (K8M08_01880).
- Links Menaquinol and Menaquinone. 2 Menaquinol + Oxygen + n H+ <=> 2 Menaquinone + 2 H2O + n H+ (R09492, EC 7.1.1.5). Catalysed by cytochrome aa3-600 menaquinol oxidase subunit III: qoxC (K8M08_10215).
- Links Ubiquinol and Ubiquinone. 2 Ubiquinol + Oxygen + 4 H+ <=> 2 Ubiquinone + 2 H2O + 4 H+ (R11325, EC 7.1.1.7). Catalysed by cytochrome bd ubiquinol oxidase subunit I: cydA (K8M08_04410), cydA (K8M08_14975), cydA (K8M08_17020).
- Sucrose <=> D-Glucose + D-Fructose. Sucrose + H2O <=> D-Fructose + D-Glucose (R00801, EC 3.2.1.20). Catalysed by alpha-glucosidase: K8M08_11595.
- 4-Methyl-2-oxopentanoate <=> L-Leucine. L-Leucine + H2O + NAD+ <=> 4-Methyl-2-oxopentanoate + Ammonia + NADH + H+ (R01088, EC 1.4.1.9). Catalysed by leucine dehydrogenase: K8M08_20195.
- Links Enzyme N6-(lipoyl)lysine + 4-Methyl-2-oxopentanoate and [Dihydrolipoyllysine-residue (2-methylpropanoyl)transferase] S-(3-methylbutanoyl)dihydrolipoyllysine. 4-Methyl-2-oxopentanoate + Enzyme N6-(lipoyl)lysine <=> [Dihydrolipoyllysine-residue (2-methylpropanoyl)transferase] S-(3-methylbutanoyl)dihydrolipoyllysine + CO2 (R01702, EC 1.2.4.4). Catalysed by 2-oxoisovalerate dehydrogenase E1 component subunit alpha: bfmBAA.
- L-Citrulline <=> L-Arginine. L-Arginine + H2O <=> L-Citrulline + Ammonia (R00552, EC 3.5.3.6). Catalysed by arginine deiminase: arcA (K8M08_11630).
- 7,8-Diaminononanoate <=> 8-Amino-7-(carboxyamino)nonanoate. 7,8-Diaminononanoate + CO2 <=> 8-Amino-7-(carboxyamino)nonanoate (R12933, EC 6.3.3.3). Catalysed by dethiobiotin synthetase: bioD.
- Maltose <=> D-Glucose. Maltose + H2O <=> 2 D-Glucose (R00028, EC 3.2.1.20). Catalysed by alpha-glucosidase: K8M08_11595.
- Tetrahydrobiopterin <=> 7,8-Dihydrobiopterin. Tetrahydrobiopterin + NADP+ <=> 7,8-Dihydrobiopterin + NADPH + H+ (R11765, EC 1.5.1.3). Catalysed by dihydrofolate reductase: dfrA.
- Propanoate <=> Propanoyl phosphate. ATP + Propanoate <=> ADP + Propanoyl phosphate (R01353, EC 2.7.2.1). Catalysed by acetate kinase: ackA.
- D-Tagatose 6-phosphate <=> D-Tagatose 1,6-bisphosphate. D-Tagatose 6-phosphate + ATP <=> D-Tagatose 1,6-bisphosphate + ADP (R03236, EC 2.7.1.11). Catalysed by 6-phosphofructokinase 1: pfkA.
- D-Tagatose 6-phosphate <=> D-Tagatose 1,6-bisphosphate. CTP + D-Tagatose 6-phosphate <=> CDP + D-Tagatose 1,6-bisphosphate (R03237, EC 2.7.1.11). Catalysed by 6-phosphofructokinase 1: pfkA.
- D-Tagatose 6-phosphate <=> D-Tagatose 1,6-bisphosphate. UTP + D-Tagatose 6-phosphate <=> UDP + D-Tagatose 1,6-bisphosphate (R03238, EC 2.7.1.11). Catalysed by 6-phosphofructokinase 1: pfkA.
- D-Tagatose 6-phosphate <=> D-Tagatose 1,6-bisphosphate. ITP + D-Tagatose 6-phosphate <=> IDP + D-Tagatose 1,6-bisphosphate (R03239, EC 2.7.1.11). Catalysed by 6-phosphofructokinase 1: pfkA.
- 3,4-Dihydroxymandelaldehyde <=> 3,4-Dihydroxyphenylethyleneglycol. 3,4-Dihydroxyphenylethyleneglycol + NAD+ <=> 3,4-Dihydroxymandelaldehyde + NADH + H+ (R04880, EC 1.1.1.1). Catalysed by acetaldehyde dehydrogenase / alcohol dehydrogenase: adhE.
- N-Acetyl-D-glucosamine 6-phosphate <=> D-Glucosamine 6-phosphate. N-Acetyl-D-glucosamine 6-phosphate + H2O <=> D-Glucosamine 6-phosphate + Acetate (R02059, EC 3.5.1.25). Catalysed by N-acetylglucosamine-6-phosphate deacetylase: nagA (K8M08_20740).
- N-Acetyl-D-glucosamine 6-phosphate <=> N-Acetylmuramic acid 6-phosphate. (R)-Lactate + N-Acetyl-D-glucosamine 6-phosphate <=> N-Acetylmuramic acid 6-phosphate + H2O (R08555, EC 4.2.1.126). Catalysed by N-acetylmuramic acid 6-phosphate etherase: murQ (K8M08_09540).
- Cys-Gly <=> Glycine + L-Cysteine. Cys-Gly + H2O <=> L-Cysteine + Glycine (R00899, EC 3.4.11.1, 3.4.13.-). Catalysed by leucyl aminopeptidase: pepA (K8M08_16345); dipeptidase D: pepD (K8M08_01945).
- R-S-Cysteinylglycine <=> S-Substituted L-cysteine. R-S-Cysteinylglycine + H2O <=> S-Substituted L-cysteine + Glycine (R04951, EC 3.4.11.1, 3.4.13.-). Catalysed by leucyl aminopeptidase: pepA; dipeptidase D: pepD.
- Glutathione disulfide <=> Glutathione. Hydrogen peroxide + 2 Glutathione <=> Glutathione disulfide + 2 H2O (R00274, EC 1.11.1.9). Catalysed by glutathione peroxidase: bsaA (K8M08_03575).
- Ethanol <=> Acetaldehyde. Ethanol + NAD+ <=> Acetaldehyde + NADH + H+ (R00754, EC 1.1.1.1). Catalysed by acetaldehyde dehydrogenase / alcohol dehydrogenase: adhE.
- Butanal <=> Butanoyl-CoA. Butanal + CoA + NAD+ <=> Butanoyl-CoA + NADH + H+ (R01172, EC 1.2.1.10). Catalysed by acetaldehyde dehydrogenase / alcohol dehydrogenase: adhE.
- Butanoylphosphate <=> Butanoyl-CoA. Butanoyl-CoA + Orthophosphate <=> CoA + Butanoylphosphate (R01174, EC 2.3.1.19). Catalysed by phosphate butyryltransferase: yqiS (K8M08_20190).
- Nicotinamide D-ribonucleotide <=> NAD+. ATP + Nicotinamide D-ribonucleotide <=> Diphosphate + NAD+ (R00137, EC 2.7.7.18). Catalysed by nicotinate-nucleotide adenylyltransferase: nadD.
- 2-Deoxy-D-ribose 1-phosphate <=> 2-Deoxy-D-ribose 5-phosphate (R02749, EC 5.4.2.7). Catalysed by phosphopentomutase: deoB.
- 2',3'-Cyclic AMP <=> 3'-AMP. 2',3'-Cyclic AMP + H2O <=> 3'-AMP (R03537, EC 3.1.4.16). Catalysed by 2',3'-cyclic-nucleotide 2'-phosphodiesterase / 3'-nucleotidase: cpdB (K8M08_20390).
- 3'-AMP <=> Adenosine. 3'-AMP + H2O <=> Adenosine + Orthophosphate (R01562, EC 3.1.3.6). Catalysed by 2',3'-cyclic-nucleotide 2'-phosphodiesterase / 3'-nucleotidase: cpdB.
- 2',3'-Cyclic UMP <=> 3'-UMP. 2',3'-Cyclic UMP + H2O <=> 3'-UMP (R03538, EC 3.1.4.16). Catalysed by 2',3'-cyclic-nucleotide 2'-phosphodiesterase / 3'-nucleotidase: cpdB.
- 3'-UMP <=> Uridine. 3'-UMP + H2O <=> Uridine + Orthophosphate (R01877, EC 3.1.3.6). Catalysed by 2',3'-cyclic-nucleotide 2'-phosphodiesterase / 3'-nucleotidase: cpdB.
- Glutaminyl-tRNA <=> L-Glutamyl-tRNA(Gln). Glutaminyl-tRNA + L-Glutamate + Orthophosphate + ADP <=> L-Glutamyl-tRNA(Gln) + L-Glutamine + ATP + H2O (R03905, EC 6.3.5.7). Catalysed by aspartyl-tRNA(Asn)/glutamyl-tRNA(Gln) amidotransferase subunit B: gatB (K8M08_11880).
- L-Glutamyl-tRNA(Gln) <=> L-Glutamate. ATP + L-Glutamate + tRNA(Gln) <=> AMP + Diphosphate + L-Glutamyl-tRNA(Gln) (R03651, EC 6.1.1.24). Catalysed by nondiscriminating glutamyl-tRNA synthetase: gltX.
- 2',3'-Cyclic CMP <=> 3'-CMP. 2',3'-Cyclic CMP + H2O <=> 3'-CMP (R03929, EC 3.1.4.16). Catalysed by 2',3'-cyclic-nucleotide 2'-phosphodiesterase / 3'-nucleotidase: cpdB.
- 3'-CMP <=> Cytidine. 3'-CMP + H2O <=> Cytidine + Orthophosphate (R02370, EC 3.1.3.6). Catalysed by 2',3'-cyclic-nucleotide 2'-phosphodiesterase / 3'-nucleotidase: cpdB.
- L-Selenocystathionine <=> Selenohomocysteine. L-Selenocystathionine + H2O <=> Selenohomocysteine + Ammonia + Pyruvate (R04941, EC 4.4.1.13). Catalysed by cysteine-S-conjugate beta-lyase: metC.
- Selenohomocysteine <=> L-Selenomethionine. Selenohomocysteine + 5-Methyltetrahydropteroyltri-L-glutamate <=> L-Selenomethionine + Tetrahydropteroyltri-L-glutamate (R09365, EC 2.1.1.14). Catalysed by 5-methyltetrahydropteroyltriglutamate--homocysteine methyltransferase: metE.
- 2',3'-Cyclic GMP <=> Guanosine 3'-phosphate. 2',3'-Cyclic GMP + H2O <=> Guanosine 3'-phosphate (R05135, EC 3.1.4.16). Catalysed by 2',3'-cyclic-nucleotide 2'-phosphodiesterase / 3'-nucleotidase: cpdB.
- Guanosine 3'-phosphate <=> Guanosine. Guanosine 3'-phosphate + H2O <=> Guanosine + Orthophosphate (R02148, EC 3.1.3.6). Catalysed by 2',3'-cyclic-nucleotide 2'-phosphodiesterase / 3'-nucleotidase: cpdB.
- trans-3-Chloroallyl aldehyde <=> trans-3-Chloro-2-propene-1-ol. trans-3-Chloro-2-propene-1-ol + NAD+ <=> trans-3-Chloroallyl aldehyde + NADH + H+ (R05233, EC 1.1.1.1). Catalysed by acetaldehyde dehydrogenase / alcohol dehydrogenase: adhE.
- cis-3-Chloroallyl aldehyde <=> cis-3-Chloro-2-propene-1-ol. cis-3-Chloro-2-propene-1-ol + NAD+ <=> cis-3-Chloroallyl aldehyde + NADH + H+ (R05234, EC 1.1.1.1). Catalysed by acetaldehyde dehydrogenase / alcohol dehydrogenase: adhE.
- 1D-chiro-Inositol <=> 1-Keto-D-chiro-inositol. 1D-chiro-Inositol + NAD+ <=> 1-Keto-D-chiro-inositol + NADH + H+ (R09951, EC 1.1.1.369). Catalysed by myo-inositol 2-dehydrogenase / D-chiro-inositol 1-dehydrogenase: iolG.
- Acyl-[acyl-carrier protein] + Malonyl-[acyl-carrier protein] <=> 3-Oxoacyl-[acyl-carrier protein] + CO2 + Acyl-carrier protein (R02768, EC 2.3.1.179). Catalysed by 3-oxoacyl-[acyl-carrier-protein] synthase II: fabF.

[Other genes on the map]
- atpE (K8M08_14565): F-type H+-transporting ATPase subunit c [K02110]
- atpA (K8M08_14580): F-type H+/Na+-transporting ATPase subunit alpha [K02111; EC 7.1.2.2, 7.2.2.1]
- atpC (K8M08_14595): F-type H+-transporting ATPase subunit epsilon [K02114]
- coxB (K8M08_21310): cytochrome c oxidase subunit II [K02275; EC 7.1.1.9]
- ctaF (K8M08_21325): cytochrome c oxidase subunit IV [K02277; EC 7.1.1.9]

[Modules complete in this genome]
- De novo purine biosynthesis, PRPP + glutamine => IMP (M00048)
- Citrate cycle, second carbon oxidation, 2-oxoglutarate => oxaloacetate (M00011)
- Cytochrome c oxidase, prokaryotes (M00155)
- UDP-Glc biosynthesis, Glc => UDP-Glc (M00549)
- Cytochrome aa3-600 menaquinol oxidase (M00416)
- Isoleucine biosynthesis, threonine => 2-oxobutanoate => isoleucine (M00570)
- Pimeloyl-ACP biosynthesis, BioC-BioH pathway, malonyl-ACP => pimeloyl-ACP (M00572)
- F-type ATPase, prokaryotes and chloroplasts (M00157)
- Phosphate acetyltransferase-acetate kinase pathway, acetyl-CoA => acetate (M00579)
- Glycogen biosynthesis, glucose-1P => glycogen/starch (M00854)
- UDP-GlcNAc biosynthesis, prokaryotes, Fru-6P => UDP-GlcNAc (M00909)
- UDP-MurNAc biosynthesis, Fru-6P => UDP-MurNAc (M00995)
- PreQ1 biosynthesis, GTP => 7-Aminomethyl-7-deazaguanine (M00988)
